pyruvate fermentation to butanol I in Collinsella aerofaciens ATCC 25986
Subsystem of Generated by homology with MetaCyc database (JunGeng/Microbiota-D3), a genome-scale metabolic model of Collinsella aerofaciens ATCC 25986. It holds 4 reactions and 3 genes.

- butan-1-ol + NAD+ ⇌ butan-1-al + NADH + H+ in the system. butanol dehydrogenase;butyraldehyde reductase, encoded by adhE. Rhea 33199; KEGG R03544.
- butan-1-ol + NADP+ ⇌ butan-1-al + NADPH + H+ in the system. butanal reductase;butanal reducatase;butanol dehydrogenase (EC 1.1.1.2), encoded by GXM19_RS09900. KEGG R03545.
- butan-1-al + CoA + NAD(P)+ ⇌ butanoyl-CoA + NADH-P-OR-NOP + H+ in the system. butanal dehydrogenase (EC 1.2.1.57), encoded by adhE. Rhea 22975, 22971; KEGG R01173.
- CoA + 2 Oxidized-ferredoxins + pyruvate ⇌ acetyl-CoA + CO2 + H+ + 2 Reduced-ferredoxins in the system. pyruvate synthase;pyruvate:ferredoxin oxidoreductase;pyruvate ferredoxin oxidoreductase;pyruvate-ferredoxin oxidoreductase (EC 1.2.7.1), encoded by nifJ. Rhea 12768; KEGG R01196.

Genes: adhE, GXM19_RS09900, nifJ